Pathway: Nucleotide metabolism - Alternaria dauci
KEGG pathway adac01232
Organism: Alternaria dauci (Eukaryotes > Fungi > Ascomycetes > Dothideomycetes)
Genes are placed on KEGG's reference pathway by orthology. The organism may not use every step.
Class: Pathway map

Deoxyribonucleotide biosynthesis, ADP/GDP/CDP/UDP => dATP/dGTP/dCTP/dUTP (module M00053, complete in this genome):
Step 1: ADP => dADP. dADP + Thioredoxin disulfide + H2O <=> Thioredoxin + ADP (R02017, EC 1.17.4.1). Catalysed by ribonucleoside-diphosphate reductase subunit M1: ACET3X_003839 (96084161); ribonucleoside-diphosphate reductase subunit M2: ACET3X_004361 (96084683).
Step 2: dADP <=> dATP. ATP + dADP <=> ADP + dATP (R01137, EC 2.7.4.6). Catalysed by nucleoside-diphosphate kinase: ACET3X_003164 (96083486).
Step 3: New starting compound: GDP => dGDP. dGDP + Thioredoxin disulfide + H2O <=> GDP + Thioredoxin (R02019, EC 1.17.4.1). Catalysed by ribonucleoside-diphosphate reductase subunit M1: ACET3X_003839; ribonucleoside-diphosphate reductase subunit M2: ACET3X_004361.
Step 4: dGDP <=> dGTP. ATP + dGDP <=> ADP + dGTP (R01857, EC 2.7.4.6). Catalysed by nucleoside-diphosphate kinase: ACET3X_003164.
Step 5: New starting compound: CDP => dCDP. dCDP + Thioredoxin disulfide + H2O <=> Thioredoxin + CDP (R02024, EC 1.17.4.1). Catalysed by ribonucleoside-diphosphate reductase subunit M1: ACET3X_003839; ribonucleoside-diphosphate reductase subunit M2: ACET3X_004361.
Step 6: dCDP <=> dCTP. ATP + dCDP <=> ADP + dCTP (R02326, EC 2.7.4.6). Catalysed by nucleoside-diphosphate kinase: ACET3X_003164.
Step 7: New starting compound: UDP <=> dUDP. dUDP + Thioredoxin disulfide + H2O <=> Thioredoxin + UDP (R02018, EC 1.17.4.1). Catalysed by ribonucleoside-diphosphate reductase subunit M1: ACET3X_003839; ribonucleoside-diphosphate reductase subunit M2: ACET3X_004361.
Step 8: dUDP <=> dUTP. ATP + dUDP <=> ADP + dUTP (R02331, EC 2.7.4.6). Catalysed by nucleoside-diphosphate kinase: ACET3X_003164.

Adenine ribonucleotide degradation, AMP => Urate (module M00958, complete in this genome):
Step 1: AMP => IMP. AMP + H2O <=> IMP + Ammonia (R00181, EC 3.5.4.6). Catalysed by AMP deaminase: ACET3X_006747 (96087069).
Step 2: IMP => Inosine. IMP + H2O <=> Inosine + Orthophosphate (R01126, EC 3.1.3.5, 3.1.3.99, 3.1.3.-). Catalysed by 5'/3'-nucleotidase: ACET3X_002593 (96082915); IMP and pyridine-specific 5'-nucleotidase: ACET3X_000757 (96081079).
Step 3: From the substrate of step 1: AMP => Adenosine. AMP + H2O <=> Adenosine + Orthophosphate (R00183, EC 3.1.3.5). Catalysed by 5'/3'-nucleotidase: ACET3X_002593.
Step 4: Adenosine => Inosine. Adenosine + H2O <=> Inosine + Ammonia (R01560, EC 3.5.4.4). Catalysed by adenosine deaminase: ACET3X_001466 (96081788); adenosine deaminase CECR1: ACET3X_004502 (96084824), ACET3X_007073 (96087395).
Step 5: Inosine <=> Hypoxanthine. Inosine + Orthophosphate <=> Hypoxanthine + alpha-D-Ribose 1-phosphate (R01863, EC 2.4.2.1). Catalysed by purine-nucleoside phosphorylase: ACET3X_008469 (96088791).
Step 6: Hypoxanthine => Xanthine. Hypoxanthine + NAD+ + H2O <=> Xanthine + NADH + H+ (R01768, EC 1.17.1.4). Catalysed by xanthine dehydrogenase/oxidase: ACET3X_007050 (96087372), ACET3X_008854 (96089176). Alternatively: Hypoxanthine + Oxygen + H2O <=> Xanthine + Hydrogen peroxide (R01769, EC 1.17.3.2). Catalysed by xanthine dehydrogenase/oxidase: ACET3X_007050, ACET3X_008854.
Step 7: Xanthine => Urate. Xanthine + NAD+ + H2O <=> Urate + NADH + H+ (R02103, EC 1.17.1.4). Catalysed by xanthine dehydrogenase/oxidase: ACET3X_007050, ACET3X_008854. Alternatively: Xanthine + H2O + Oxygen <=> Urate + Hydrogen peroxide (R02107, EC 1.17.3.2). Catalysed by xanthine dehydrogenase/oxidase: ACET3X_007050, ACET3X_008854.

Guanine ribonucleotide biosynthesis, IMP => GDP,GTP (module M00050, complete in this genome):
Step 1: IMP => Xanthosine 5'-phosphate. IMP + NAD+ + H2O <=> Xanthosine 5'-phosphate + NADH + H+ (R01130, EC 1.1.1.205). Catalysed by IMP dehydrogenase: ACET3X_002210 (96082532).
Step 2: Xanthosine 5'-phosphate => GMP. ATP + Xanthosine 5'-phosphate + Ammonia <=> AMP + Diphosphate + GMP (R01230, EC 6.3.5.2). Catalysed by GMP synthase (glutamine-hydrolysing): ACET3X_002852 (96083174). Alternatively: ATP + Xanthosine 5'-phosphate + L-Glutamine + H2O <=> AMP + Diphosphate + GMP + L-Glutamate (R01231, EC 6.3.5.2). Catalysed by GMP synthase (glutamine-hydrolysing): ACET3X_002852.
Step 3: GMP <=> GDP. ATP + GMP <=> ADP + GDP (R00332, EC 2.7.4.8). Catalysed by guanylate kinase: ACET3X_003885 (96084207).
Step 4: GDP <=> GTP. ATP + GDP <=> ADP + GTP (R00330, EC 2.7.4.6). Catalysed by nucleoside-diphosphate kinase: ACET3X_003164.

Pyrimidine ribonucleotide biosynthesis, UMP => UDP/UTP,CDP/CTP (module M00052, complete in this genome):
Step 1: UMP <=> UDP. ATP + UMP <=> ADP + UDP (R00158, EC 2.7.4.14). Catalysed by UMP-CMP kinase: ACET3X_008178 (96088500), ACET3X_009244 (96089566).
Step 2: UDP <=> UTP. ATP + UDP <=> ADP + UTP (R00156, EC 2.7.4.6). Catalysed by nucleoside-diphosphate kinase: ACET3X_003164.
Step 3: UTP => CTP. ATP + UTP + Ammonia <=> ADP + Orthophosphate + CTP (R00571, EC 6.3.4.2). Catalysed by CTP synthase: ACET3X_005098 (96085420). Alternatively: ATP + UTP + L-Glutamine + H2O <=> ADP + Orthophosphate + CTP + L-Glutamate (R00573, EC 6.3.4.2). Catalysed by CTP synthase: ACET3X_005098.
Step 4: CTP <=> CDP. ATP + CDP <=> ADP + CTP (R00570, EC 2.7.4.6). Catalysed by nucleoside-diphosphate kinase: ACET3X_003164.

Guanine ribonucleotide degradation, GMP => Urate (module M00959, complete in this genome):
Step 1: GMP => Guanosine. GMP + H2O <=> Guanosine + Orthophosphate (R01227, EC 3.1.3.5). Catalysed by 5'/3'-nucleotidase: ACET3X_002593.
Step 2: Guanosine <=> Guanine. Guanosine + Orthophosphate <=> Guanine + alpha-D-Ribose 1-phosphate (R02147, EC 2.4.2.1). Catalysed by purine-nucleoside phosphorylase: ACET3X_008469.
Step 3: Guanine => Xanthine. Guanine + H2O <=> Xanthine + Ammonia (R01676, EC 3.5.4.3). Catalysed by guanine deaminase: ACET3X_000252 (96080574).
Step 4: Xanthine => Urate. Reaction R02103 (ACET3X_007050, ACET3X_008854), as in step 7 of module M00958. Alternatively: Reaction R02107 (ACET3X_007050, ACET3X_008854), as in step 7 of module M00958.

Pyrimidine deoxyribonucleotide biosynthesis, UDP => dTTP (module M00938, partly present):
Step 1: UDP <=> dUDP. Reaction R02018 (ACET3X_003839, ACET3X_004361), as in step 7 of module M00053.
Step 2: dUDP <=> dUTP. Reaction R02331 (ACET3X_003164), as in step 8 of module M00053.
Step 3: dUTP => dUMP. Reaction R02100. No gene is listed for this step.
Step 4: dUMP => dTMP. dUMP + 5,10-Methylenetetrahydrofolate <=> Dihydrofolate + dTMP (R02101, EC 2.1.1.45). Catalysed by thymidylate synthase: ACET3X_001177 (96081499).
Step 5: dTMP => dTDP. ATP + dTMP <=> ADP + dTDP (R02094, EC 2.7.4.9). Catalysed by dTMP kinase: ACET3X_003283 (96083605).
Step 6: dTDP <=> dTTP. ATP + dTDP <=> ADP + dTTP (R02093, EC 2.7.4.6). Catalysed by nucleoside-diphosphate kinase: ACET3X_003164.

Adenine ribonucleotide biosynthesis, IMP => ADP,ATP (module M00049, partly present):
Step 1: IMP => N6-(1,2-Dicarboxyethyl)-AMP. Reaction R01135. No gene is listed for this step.
Step 2: N6-(1,2-Dicarboxyethyl)-AMP => AMP. N6-(1,2-Dicarboxyethyl)-AMP <=> Fumarate + AMP (R01083, EC 4.3.2.2). Catalysed by adenylosuccinate lyase: ACET3X_001924 (96082246).
Step 3: AMP <=> ADP. ATP + AMP <=> 2 ADP (R00127, EC 2.7.4.3). Catalysed by adenylate kinase: ACET3X_005163 (96085485), ACET3X_006096 (96086418); adenylate kinase: ACET3X_008615 (96088937). Alternatively: Nucleoside triphosphate + AMP <=> NDP + ADP (R00333, EC 2.7.4.10). Catalysed by nucleoside-triphosphate--adenylate kinase: ACET3X_006408 (96086730).
Step 4: ADP <=> ATP. ATP + NDP <=> ADP + Nucleoside triphosphate (R00331, EC 2.7.4.6). Catalysed by nucleoside-diphosphate kinase: ACET3X_003164.

Further reactions:
- Adenine <=> AMP. AMP + Diphosphate <=> Adenine + 5-Phospho-alpha-D-ribose 1-diphosphate (R00190, EC 2.4.2.7). Catalysed by adenine phosphoribosyltransferase: ACET3X_002278 (96082600).
- Adenine => Hypoxanthine. Adenine + H2O <=> Hypoxanthine + Ammonia (R01244, EC 3.5.4.2). Catalysed by adenine deaminase: ACET3X_008307 (96088629).
- dGMP => Deoxyguanosine. dGMP + H2O <=> Deoxyguanosine + Orthophosphate (R01968, EC 3.1.3.5, 3.1.3.89). Catalysed by 5'/3'-nucleotidase: ACET3X_002593; 5'-deoxynucleotidase: ACET3X_000413 (96080735).
- Deoxyguanosine <=> Guanine. Deoxyguanosine + Orthophosphate <=> Guanine + 2-Deoxy-D-ribose 1-phosphate (R01969, EC 2.4.2.1). Catalysed by purine-nucleoside phosphorylase: ACET3X_008469.
- dGMP <=> dGDP. ATP + dGMP <=> ADP + dGDP (R02090, EC 2.7.4.8). Catalysed by guanylate kinase: ACET3X_003885.
- Uracil => UMP. UMP + Diphosphate <=> Uracil + 5-Phospho-alpha-D-ribose 1-diphosphate (R00966, EC 2.4.2.9). Catalysed by uracil phosphoribosyltransferase: ACET3X_004612 (96084934), ACET3X_008608 (96088930).
- UMP => Uridine. UMP + H2O <=> Uridine + Orthophosphate (R00963, EC 3.1.3.5). Catalysed by 5'/3'-nucleotidase: ACET3X_002593.
- Uridine => UMP. ATP + Uridine <=> ADP + UMP (R00964, EC 2.7.1.48). Catalysed by uridine kinase: ACET3X_002759 (96083081).
- Uridine => UMP. GTP + Uridine <=> GDP + UMP (R00968, EC 2.7.1.48). Catalysed by uridine kinase: ACET3X_002759.
- Uridine => Uracil. Uridine + H2O <=> Uracil + D-Ribose (R01080, EC 3.2.2.3). Catalysed by uridine nucleosidase: ACET3X_004218 (96084540).
- CMP => Cytidine. CMP + H2O <=> Cytidine + Orthophosphate (R00511, EC 3.1.3.5). Catalysed by 5'/3'-nucleotidase: ACET3X_002593.
- Cytidine => CMP. ATP + Cytidine <=> ADP + CMP (R00513, EC 2.7.1.48). Catalysed by uridine kinase: ACET3X_002759.
- CMP <=> CDP. ATP + CMP <=> ADP + CDP (R00512, EC 2.7.4.14). Catalysed by UMP-CMP kinase: ACET3X_008178, ACET3X_009244.
- Cytidine => CMP. GTP + Cytidine <=> GDP + CMP (R00517, EC 2.7.1.48). Catalysed by uridine kinase: ACET3X_002759.
- Cytidine => Uridine. Cytidine + H2O <=> Uridine + Ammonia (R01878, EC 3.5.4.5). Catalysed by cytidine deaminase: ACET3X_007047 (96087369).
- dCMP => dUMP. dCMP + H2O <=> dUMP + Ammonia (R01663, EC 3.5.4.12). Catalysed by dCMP deaminase: ACET3X_007600 (96087922).
- dUMP => dUDP. ATP + dUMP <=> ADP + dUDP (R02098, EC 2.7.4.9). Catalysed by dTMP kinase: ACET3X_003283.
- dUMP => Deoxyuridine. dUMP + H2O <=> Deoxyuridine + Orthophosphate (R02102, EC 3.1.3.5, 3.1.3.89). Catalysed by 5'/3'-nucleotidase: ACET3X_002593; 5'-deoxynucleotidase: ACET3X_000413.
- dCMP => Deoxycytidine. dCMP + H2O <=> Deoxycytidine + Orthophosphate (R01664, EC 3.1.3.5, 3.1.3.89). Catalysed by 5'/3'-nucleotidase: ACET3X_002593; 5'-deoxynucleotidase: ACET3X_000413.
- dCMP <=> dCDP. ATP + dCMP <=> ADP + dCDP (R01665, EC 2.7.4.14). Catalysed by UMP-CMP kinase: ACET3X_008178, ACET3X_009244.
- Deoxycytidine => Deoxyuridine. Deoxycytidine + H2O <=> Deoxyuridine + Ammonia (R02485, EC 3.5.4.5). Catalysed by cytidine deaminase: ACET3X_007047.
- dTMP => Thymidine. dTMP + H2O <=> Thymidine + Orthophosphate (R01569, EC 3.1.3.5, 3.1.3.89). Catalysed by 5'/3'-nucleotidase: ACET3X_002593; 5'-deoxynucleotidase: ACET3X_000413.
- dTTP => dTMP. dTTP + H2O <=> dTMP + Diphosphate (R11323, EC 3.6.1.-). Catalysed by nucleoside triphosphate pyrophosphatase: ACET3X_006983 (96087305).
- Adenosine <=> AMP. ATP + Adenosine <=> ADP + AMP (R00185, EC 2.7.1.20). Catalysed by adenosine kinase: ACET3X_001359 (96081681).
- Adenosine <=> Adenine. Adenosine + Orthophosphate <=> Adenine + alpha-D-Ribose 1-phosphate (R01561, EC 2.4.2.1). Catalysed by purine-nucleoside phosphorylase: ACET3X_008469.
- Xanthosine 5'-phosphate => Xanthosine. Xanthosine 5'-phosphate + H2O <=> Xanthosine + Orthophosphate (R02719, EC 3.1.3.5). Catalysed by 5'/3'-nucleotidase: ACET3X_002593.
- Xanthosine <=> Xanthine. Xanthosine + Orthophosphate <=> Xanthine + alpha-D-Ribose 1-phosphate (R02297, EC 2.4.2.1). Catalysed by purine-nucleoside phosphorylase: ACET3X_008469.
- UTP => UMP. UTP + H2O <=> UMP + Diphosphate (R00662, EC 3.6.1.-). Catalysed by nucleoside triphosphate pyrophosphatase: ACET3X_006983.
- CTP => CMP. CTP + H2O <=> CMP + Diphosphate (R00515, EC 3.6.1.-). Catalysed by nucleoside triphosphate pyrophosphatase: ACET3X_006983.
- XTP => Xanthosine 5'-phosphate. XTP + H2O <=> Xanthosine 5'-phosphate + Diphosphate (R02720, EC 3.6.1.66). Catalysed by XTP/dITP diphosphohydrolase: ACET3X_008614 (96088936).
- dIDP <=> dITP. ATP + dIDP <=> ADP + dITP (R03530, EC 2.7.4.6). Catalysed by nucleoside-diphosphate kinase: ACET3X_003164.
- dITP => 2'-Deoxyinosine 5'-phosphate. dITP + H2O <=> 2'-Deoxyinosine 5'-phosphate + Diphosphate (R03531, EC 3.6.1.66). Catalysed by XTP/dITP diphosphohydrolase: ACET3X_008614.
- 2'-Deoxyinosine 5'-phosphate => Deoxyinosine. 2'-Deoxyinosine 5'-phosphate + H2O <=> Deoxyinosine + Orthophosphate (R12958, EC 3.1.3.5, 3.1.3.89). Catalysed by 5'/3'-nucleotidase: ACET3X_002593; 5'-deoxynucleotidase: ACET3X_000413.
- Deoxyinosine <=> Hypoxanthine. Deoxyinosine + Orthophosphate <=> Hypoxanthine + 2-Deoxy-D-ribose 1-phosphate (R02748, EC 2.4.2.1). Catalysed by purine-nucleoside phosphorylase: ACET3X_008469.
- IDP <=> ITP. ATP + IDP <=> ADP + ITP (R00722, EC 2.7.4.6). Catalysed by nucleoside-diphosphate kinase: ACET3X_003164.
- dAMP <=> dADP. ATP + dAMP <=> ADP + dADP (R01547, EC 2.7.4.3). Catalysed by adenylate kinase: ACET3X_005163, ACET3X_006096; adenylate kinase: ACET3X_008615.
- dAMP => Deoxyadenosine. dAMP + H2O <=> Deoxyadenosine + Orthophosphate (R02088, EC 3.1.3.5, 3.1.3.89). Catalysed by 5'/3'-nucleotidase: ACET3X_002593; 5'-deoxynucleotidase: ACET3X_000413.
- Deoxyadenosine => Deoxyinosine. Deoxyadenosine + H2O <=> Deoxyinosine + Ammonia (R02556, EC 3.5.4.4). Catalysed by adenosine deaminase: ACET3X_001466; adenosine deaminase CECR1: ACET3X_004502, ACET3X_007073.
- Deoxyadenosine <=> Adenine. Deoxyadenosine + Orthophosphate <=> Adenine + 2-Deoxy-D-ribose 1-phosphate (R02557, EC 2.4.2.1). Catalysed by purine-nucleoside phosphorylase: ACET3X_008469.

Modules complete in this genome:
- Guanine ribonucleotide biosynthesis, IMP => GDP,GTP (M00050)
- Pyrimidine ribonucleotide biosynthesis, UMP => UDP/UTP,CDP/CTP (M00052)
- Deoxyribonucleotide biosynthesis, ADP/GDP/CDP/UDP => dATP/dGTP/dCTP/dUTP (M00053)
- Guanine ribonucleotide degradation, GMP => Urate (M00959)
- Adenine ribonucleotide degradation, AMP => Urate (M00958)
